Squalene and cholesterol synthesis in Enterococcus faecium 9731349 1
Subsystem of AGORA2 Enterococcus faecium 9731349 1, a genome-scale metabolic model of Enterococcus faecium 9731349 1, version 2.01. It holds 5 reactions and 5 genes.

1. Hydroxymethylglutaryl CoA synthase, EC 2.3.3.10
   CoA + H+ + Hydroxymethylglutaryl-CoA ⇌ Acetoacetyl-CoA + Acetyl-CoA + H2O  (cytosol)
   Genes: SGC_RS11200

2. Mevalonate Kinase (ATP) Cytosol
   ATP + (R)-mevalonate → (R)-5-phosphonatomevalonate(3-) + ADP + H+  (cytosol)
   Genes: SGC_RS04445

3. Phosphomevalonate Kinase, Cytosol
   (R)-5-phosphonatomevalonate(3-) + ATP → (R)-5-Diphosphomevalonate + ADP  (cytosol)
   Genes: SGC_RS04435

4. Diphosphomevalonate Decarboxylase, Cytosol
   (R)-5-Diphosphomevalonate + ATP → ADP + CO2 + Isopentenyl diphosphate + phosphate  (cytosol)
   Genes: SGC_RS04440

5. Isopentenyl-Diphosphate D-Isomerase, EC 5.3.3.2
   Isopentenyl diphosphate ⇌ Dimethylallyl diphosphate  (cytosol)
   Genes: SGC_RS04430